# Quorum sensing - Sagittula sp. P11
KEGG pathway sagu02024
Organism: Sagittula sp. P11 (Prokaryotes > Bacteria > Alphaproteobacteria > Sagittula)
Derived from the reference map by orthology, which does not show that the pathway is active here.
Class: Cellular Processes > Cellular community - prokaryotes

Quorum sensing (QS) is a regulatory system that allows bacteria to share information about cell density and adjust gene expression accordingly. All QS bacteria produce and release chemical signal molecules called autoinducers (AIs) that increase in concentration as a function of cell density. The most commonly studied AIs belong to one of the following three categories: acylated homoserine lactones, also referred to as AI-1, used by Gram-negative bacteria; peptide signals, used by Gram-positive bacteria; and AI-2, used by both Gram-negative and Gram-positive bacteria. QS can be divided into at least 4 steps: production of AIs by the bacterial cell; release of AIs, either actively or passively, into the surrounding environment; recognition of AIs by specific receptors; and leading to changes in gene regulation once they exceed a threshold concentration. The processes controlled by QS include virulence, competence, conjugation, antibiotic production, motility, sporulation, and biofilm formation.

## Interactions and regulation (reference wiring, genes placed by orthology)
* R-THMF is linked to CDO87_22045 [lsrR] (relation type not given).
* CDO87_22045 [lsrR] represses expression of CDO87_22060 [lsrF] and CDO87_22045 [lsrR].
* CDO87_04285 [raiI] is linked to CDO87_04290 [raiR] via N-Hexanoyl-L-homoserine lactone/N-Heptanoylhomoserine lactone/N-Octanoyl-L-homoserine lactone.
* CDO87_04290 [raiR] induces expression of CDO87_04285 [raiI].

## Genes
* CDO87_21800: RNA-binding protein Hfq [K03666]
* CDO87_21530: anthranilate synthase component I [K01657; EC 4.1.3.27]
* CDO87_21975: aminodeoxychorismate/anthranilate synthase component II [K01658; EC 4.1.3.27]
* CDO87_21305: 3-deoxy-7-phosphoheptulonate synthase class II [K01626; EC 2.5.1.54]
* CDO87_04090: phenazine biosynthesis protein [K06998; EC 5.3.3.17]
* CDO87_22045: Crp/Fnr family transcriptional regulator [K11531]
* CDO87_22060: 3-hydroxy-5-phosphonooxypentane-2,4-dione thiolase LsrF [K08321; EC 2.3.1.245]
* CDO87_04285: autoinducer synthase [K20249; EC 2.3.1.184]
* CDO87_04290: LuxR family transcriptional regulator [K25873]
* CDO87_23385: ABC transporter substrate-binding protein [K02055]
* CDO87_26055: spermidine/putrescine ABC transporter substrate-binding protein [K02055]
* CDO87_14865: ABC transporter substrate-binding protein [K02055]
* CDO87_02455: ABC transporter substrate-binding protein [K02055]
* CDO87_04670: spermidine/putrescine ABC transporter substrate-binding protein [K02055]
* CDO87_04675: spermidine/putrescine ABC transporter substrate-binding protein [K02055]
* CDO87_14880: ABC transporter permease [K02053]
* CDO87_02445: ABC transporter permease [K02053]
* CDO87_04655: polyamine ABC transporter permease [K02053]
* CDO87_22380: ABC transporter permease [K02053]
* CDO87_23375: ABC transporter permease [K02053]
* CDO87_26060: ABC transporter permease [K02053]
* CDO87_02450: ABC transporter permease [K02054]
* CDO87_04660: polyamine ABC transporter permease [K02054]
* CDO87_22385: ABC transporter permease [K02054]
* CDO87_14875: ABC transporter permease [K02054]
* CDO87_23380: polyamine ABC transporter ATP-binding protein [K02052]
* CDO87_26065: Fe3+/spermidine/putrescine ABC transporter ATP-binding protein [K02052]
* CDO87_14870: spermidine/putrescine ABC transporter ATP-binding protein [K02052]
* CDO87_02460: Fe3+/spermidine/putrescine ABC transporter ATP-binding protein [K02052]
* CDO87_22390: ABC transporter ATP-binding protein [K02052]
* CDO87_04680: spermidine/putrescine ABC transporter ATP-binding protein [K02052]
* CDO87_14715: spermidine/putrescine ABC transporter ATP-binding protein [K02052]
* CDO87_21325: branched-chain amino acid ABC transporter substrate-binding protein [K01999]
* CDO87_22985: branched-chain amino acid ABC transporter substrate-binding protein [K01999]
* CDO87_14390: ABC transporter substrate-binding protein [K01999]
* CDO87_05830: ABC transporter substrate-binding protein [K01999]
* CDO87_24245: ABC transporter substrate-binding protein [K01999]
* CDO87_24320: hypothetical protein [K01999]
* CDO87_24675: branched-chain amino acid ABC transporter substrate-binding protein [K01999]
* CDO87_24680: branched-chain amino acid ABC transporter substrate-binding protein [K01999]
* CDO87_05055: ABC transporter permease [K01999]
* CDO87_03715: branched-chain amino acid ABC transporter substrate-binding protein [K01999]
* CDO87_21350: branched-chain amino acid ABC transporter permease [K01997]
* CDO87_22990: branched-chain amino acid ABC transporter permease [K01997]
* CDO87_14385: branched-chain amino acid ABC transporter permease [K01997]
* CDO87_05850: ABC transporter ATP-binding protein [K01997]
* CDO87_24235: branched-chain amino acid ABC transporter permease [K01997]
* CDO87_24695: branched-chain amino acid ABC transporter permease [K01997]
* CDO87_05075: branched-chain amino acid ABC transporter permease [K01997]
* CDO87_03720: branched-chain amino acid ABC transporter permease [K01997]
* CDO87_24240: branched-chain amino acid ABC transporter permease [K01998]
* CDO87_24690: branched-chain amino acid ABC transporter permease [K01998]
* CDO87_21355: branched-chain amino acid ABC transporter permease [K01998]
* CDO87_05060: branched-chain amino acid ABC transporter permease [K01998]
* CDO87_22995: branched-chain amino acid ABC transporter permease [K01998]
* CDO87_14380: branched-chain amino acid ABC transporter permease [K01998]
* CDO87_05855: ABC transporter ATP-binding protein [K01998]
* CDO87_21330: ABC transporter ATP-binding protein [K01995]
* CDO87_23000: ABC transporter ATP-binding protein [K01995]
* CDO87_14375: ABC transporter ATP-binding protein [K01995]
* CDO87_03730: ABC transporter ATP-binding protein [K01995]
* CDO87_05860: ABC transporter ATP-binding protein [K01995]
* CDO87_24225: ABC transporter ATP-binding protein [K01995]
* CDO87_24705: ABC transporter ATP-binding protein [K01995]
* CDO87_05080: ABC transporter ATP-binding protein [K01995]
* CDO87_24250: ABC transporter ATP-binding protein [K01996]
* CDO87_24685: ABC transporter ATP-binding protein [K01996]
* CDO87_21335: ABC transporter ATP-binding protein [K01996]
* CDO87_03735: ABC transporter ATP-binding protein [K01996]
* CDO87_05050: ABC transporter ATP-binding protein [K01996]
* CDO87_23005: ABC transporter ATP-binding protein [K01996]
* CDO87_14370: ABC transporter ATP-binding protein [K01996]
* CDO87_07655: hypothetical protein [K20276]
* CDO87_24230: long-chain fatty acid--CoA ligase [K01897; EC 6.2.1.3]
* CDO87_24700: long-chain fatty acid--CoA ligase [K01897; EC 6.2.1.3]
* CDO87_05090: long-chain fatty acid--CoA ligase [K01897; EC 6.2.1.3]
* CDO87_16250: Fur family transcriptional regulator [K09823]
* ribA (CDO87_04700): GTP cyclohydrolase II [K01497; EC 3.5.4.25]
* ribD (CDO87_03895): riboflavin biosynthesis protein RibD [K11752; EC 3.5.4.26, 1.1.1.193]
* CDO87_19250: hypothetical protein [K09936]
* CDO87_15840: EamA-like transporter family protein [K09936]
* CDO87_13955: oligopeptide ABC transporter substrate-binding protein OppA [K15580]
* oppB (CDO87_13950): oligopeptide transporter permease [K15581]
* CDO87_13945: peptide ABC transporter permease [K15582]
* CDO87_13940: ABC transporter ATP-binding protein [K10823, K15583]
* CDO87_21180: ABC transporter substrate-binding protein [K02035]
* CDO87_10005: peptide ABC transporter substrate-binding protein [K02035]
* CDO87_25690: ABC transporter substrate-binding protein [K02035]
* CDO87_25720: ABC transporter substrate-binding protein [K02035]
* CDO87_25785: ABC transporter substrate-binding protein [K02035]
* CDO87_23535: peptide ABC transporter substrate-binding protein [K02035]
* CDO87_12780: ABC transporter substrate-binding protein [K02035]
* CDO87_19830: diguanylate cyclase [K02035]
* CDO87_26005: peptide ABC transporter [K02035]
* CDO87_13490: ABC transporter substrate-binding protein [K02035]
* CDO87_00490: peptide ABC transporter [K02035]
* CDO87_13900: ABC transporter substrate-binding protein [K02035]
* CDO87_20885: peptide ABC transporter [K02035]
* CDO87_22340: peptide ABC transporter substrate-binding protein [K02035]
* CDO87_00350: ABC transporter substrate-binding protein [K02035]
* CDO87_12240: glutathione ABC transporter permease GsiC [K02033]
* CDO87_10020: ABC transporter permease [K02033]
* CDO87_25715: ABC transporter permease [K02033]
* CDO87_25790: peptide ABC transporter permease [K02033]
* CDO87_23530: ABC transporter permease [K02033]
* CDO87_12740: peptide ABC transporter [K02033]
* CDO87_19825: peptide ABC transporter permease [K02033]
* CDO87_26010: peptide ABC transporter [K02033]
* CDO87_22335: glutathione ABC transporter permease GsiC [K02033]
* CDO87_00345: ABC transporter permease [K02033]
* CDO87_13485: glutathione ABC transporter permease GsiC [K02033]
* CDO87_00500: ABC transporter substrate-binding protein [K02033]
* CDO87_13895: diguanylate cyclase [K02033]
* CDO87_22330: peptide ABC transporter permease [K02031]
* CDO87_13480: peptide ABC transporter permease [K02031]
* CDO87_12235: diguanylate cyclase [K02034]
* CDO87_10015: ABC transporter permease [K02034]
* CDO87_25710: peptide ABC transporter permease [K02034]
* CDO87_25795: D-ala-D-ala transporter subunit [K02034]
* CDO87_23525: ABC transporter permease [K02034]
* CDO87_12735: peptide ABC transporter permease [K02034]
* CDO87_19820: peptide ABC transporter permease [K02034]
* CDO87_26015: peptide ABC transporter permease [K02034]
* CDO87_00340: ABC transporter permease [K02034]
* CDO87_00505: peptide ABC transporter [K02034]
* CDO87_13890: peptide ABC transporter permease [K02034]
* CDO87_12230: ABC transporter ATP-binding protein [K02031]
* CDO87_10010: ABC transporter [K02031]
* CDO87_25705: peptide ABC transporter ATP-binding protein [K02031]
* CDO87_25800: peptide ABC transporter ATP-binding protein [K02031]
* CDO87_23520: microcin ABC transporter ATP-binding protein [K02031]
* CDO87_12730: microcin ABC transporter ATP-binding protein [K02031]
* CDO87_19815: ABC transporter ATP-binding protein [K02031]
* dppD (CDO87_26025): dipeptide ABC transporter ATP-binding protein DppD [K02031]
* dppD (CDO87_00330): dipeptide ABC transporter ATP-binding protein DppD [K02031]
* CDO87_13885: peptide ABC transporter ATP-binding protein [K02031]
* CDO87_00485: glutathione ABC transporter ATP-binding protein GsiA [K02031]
* CDO87_26030: peptide ABC transporter ATP-binding protein [K02032]
* CDO87_13880: peptide ABC transporter ATP-binding protein [K02032]
* CDO87_07770: membrane protein insertase YidC [K03217]
* CDO87_08135: preprotein translocase subunit SecE [K03073]
* CDO87_16840: preprotein translocase subunit SecG [K03075]
* CDO87_07835: preprotein translocase subunit SecY [K03076]
* yajC (CDO87_18415): preprotein translocase subunit YajC [K03210]
* CDO87_11335: preprotein translocase subunit SecA [K03070; EC 7.4.2.8]
* CDO87_21025: hypothetical protein [K03070; EC 7.4.2.8]
* CDO87_01975: signal recognition particle-docking protein FtsY [K03110]
* CDO87_10255: protein-export chaperone SecB [K03071]
* CDO87_08770: signal recognition particle protein [K03106; EC 3.6.5.4]
